De Novo Triacylglycerol Biosynthesis TG(18:1(9Z)/18:2(9Z,12Z)/22:0) (SMP0090432, PW091452)

Organism: Rattus norvegicus
Category: Metabolic

Description
A triglyceride (TG, triacylglycerol, TAG, or triacylglyceride) is an ester derived from glycerol and three fatty acids. Triglycerides are the main constituents of body fat in humans and other animals, as well as vegetable fat. They are also present in the blood to enable the bidirectional transference of adipose fat and blood glucose from the liver, and are a major component of human skin oils (Wikipedia). De novo biosynthesis of triglycerides is also known as the phosphatidic acid pathway, and it is mainly associated with the liver and adipose tissue. All membrane-localized enzymes are coloured dark green in the image. First, dihydroxyacetone phosphate (or glycerone phosphate) from glycolysis is used by the cytosolic enzyme glycerol-3-phosphate dehydrogenase [NAD(+)] to synthesize sn-glycerol 3-phosphate. Second, the mitochondrial outer membrane enzyme glycerol-3-phosphate acyltransferase esterifies an acyl-group to the sn-1 position of sn-glycerol 3-phosphate to form 1-acyl-sn-glycerol 3-phosphate (lysophosphatidic acid or LPA). The next three steps are localized to the endoplasmic reticulum membrane. The enzyme 1-acyl-sn-glycerol-3-phosphate acyltransferase converts LPA into phosphatidic acid (1,2-diacyl-sn-glycerol 3-phosphate) by esterifying an acyl-group to the sn-2 position of the glycerol backbone. Next, magnesium-dependent phosphatidate phosphatase catalyzes the conversion of phosphatidic acid into diacylglycerol. Last, the enzyme diacylglycerol O-acyltransferase synthesizes triacylglycerol from diacylglycerol and a fatty acyl-CoA.

Proteins
Glycerol-3-phosphate dehydrogenase [NAD(+)] (Gpd1l, D3ZAP9); Glycerol-3-phosphate acyltransferase 2, mitochondrial (Gpat2, D3ZI76); 1-acylglycerol-3-phosphate O-acyltransferase 1; Lipin 2; Diacylglycerol O-acyltransferase 1 (Dgat1, Q9ERM3)

Metabolites
Coenzyme A; DG(18:1(9Z)/18:2(9Z,12Z)/0:0); Dihydroxyacetone phosphate; Docosanoyl-CoA; Glycerol 3-phosphate; Hydrogen Ion; LPA(18:1(9Z)/0:0); Linoleoyl-CoA; NAD; NADH; Oleoyl-CoA; PA(18:1(9Z)/18:2(9Z,12Z)); Phosphate; TG(18:1(9Z)/18:2(9Z,12Z)/22:0); Water

Reactions and transport
1. NADH + Dihydroxyacetone phosphate + Hydrogen Ion => NAD + Glycerol 3-phosphate; catalyst: Glycerol-3-phosphate dehydrogenase [NAD(+)], cytoplasmic (Gpd1l)
2. Oleoyl-CoA + Glycerol 3-phosphate => Coenzyme A + LPA(18:1(9Z)/0:0); catalyst: Glycerol-3-phosphate acyltransferase 2, mitochondrial (Gpat2)
3. Transport: LPA(18:1(9Z)/0:0) [Mitochondrial Outer Membrane] => LPA(18:1(9Z)/0:0) [Endoplasmic Reticulum Membrane]
4. Linoleoyl-CoA + LPA(18:1(9Z)/0:0) => Coenzyme A + PA(18:1(9Z)/18:2(9Z,12Z)); catalyst: 1-acylglycerol-3-phosphate O-acyltransferase 1
5. Water + PA(18:1(9Z)/18:2(9Z,12Z)) => DG(18:1(9Z)/18:2(9Z,12Z)/0:0) + Phosphate; catalyst: Lipin 2
6. DG(18:1(9Z)/18:2(9Z,12Z)/0:0) + Docosanoyl-CoA => Coenzyme A + TG(18:1(9Z)/18:2(9Z,12Z)/22:0); catalyst: Diacylglycerol O-acyltransferase (Dgat1)

Linked pathways
Glycolysis via Dihydroxyacetone phosphate